One subsystem of KBase model GCF_001281115.1, a genome-scale metabolic model of Arthrobacter sp. 'calajunan': 3 reactions and 3 genes.
The model file names no subsystems; reactions are grouped by the subsystem or pathway that their identifiers have in BiGG, VMH, KEGG or MetaCyc, so a group may be only a fragment of its pathway.

reaction | equation | compartment | EC | gene rule | PMID
H2Ot5 | H2O [cytosol] -> H2O [extracellular space] | several | - | - | -
GLUt2 | L-Glutamate [extracellular space] + H+ [extracellular space] <-> L-Glutamate [cytosol] + H+ [cytosol] | several | - | AFL94_RS03940 and AFL94_RS07675 | -
L-lysine transport out via proton antiport reversible | L-Lysine [cytosol] + H+ [extracellular space] <-> L-Lysine [extracellular space] + H+ [cytosol] | several | - | AFL94_RS00085 | -

Genes: AFL94_RS03940, AFL94_RS07675, AFL94_RS00085

Subsystem: Transport, Vacuolar